One subsystem of EMBL GEMs Microbacterium paraoxydans DSM 15019, a genome-scale metabolic model of Microbacterium paraoxydans DSM 15019: 4 reactions and 6 genes.
The model file names no subsystems; reactions are grouped by the subsystem or pathway that their identifiers have in BiGG, VMH, KEGG or MetaCyc, so a group may be only a fragment of its pathway.

reaction | equation | compartment | EC | gene rule | PMID
L-alanine dehydrogenase | L-Alanine + H2O + Nicotinamide adenine dinucleotide → H+ + Nicotinamide adenine dinucleotide - reduced + Ammonium + Pyruvate | cytosol | 1.4.1.1 | ald | -
Pyridoxal-5-phosphate synthase | Glyceraldehyde 3-phosphate + L-Glutamine + Alpha-D-Ribose 5-phosphate → L-Glutamate + H+ + 3 H2O + Phosphate + Pyridoxal 5'-phosphate | cytosol | - | pdxS and WP_060922278.1 | -
Ornithine transacetylase | N2-Acetyl-L-ornithine + L-Glutamate ⇌ N-Acetyl-L-glutamate + Ornithine | cytosol | 2.3.1.35 | WP_060923304.1 or AC5LWX_RS01875 | -
PUTA3 | L-Glutamate 5-semialdehyde + H2O + Nicotinamide adenine dinucleotide → L-Glutamate + 2 H+ + Nicotinamide adenine dinucleotide - reduced | cytosol | 1.2.1.88 | WP_060922888.1 | -

Subsystem: Amino Acid Metabolism